Cardiolipin Biosynthesis CL(12:0/a-13:0/a-15:0/23:0) (PW193563)

Organism: Homo sapiens
Category: Metabolic

Summary
Cardiolipin (CL) is an important component of the inner mitochondrial membrane where it constitutes about 20% of the total lipid composition. It is essential for the optimal function of numerous enzymes that are involved in mitochondrial energy metabolism (Wikipedia). Cardiolipin biosynthesis occurs mainly in the mitochondria, but there also exists an alternative synthesis route for CDP-diacylglycerol that takes place in the endoplasmic reticulum. This second route may supplement this pathway. All membrane-localized enzymes are coloured dark green in the image. First, dihydroxyacetone phosphate (or glycerone phosphate) from glycolysis is used by the cytosolic enzyme glycerol-3-phosphate dehydrogenase [NAD(+)] to synthesize sn-glycerol 3-phosphate. Second, the mitochondrial outer membrane enzyme glycerol-3-phosphate acyltransferase esterifies an acyl-group to the sn-1 position of sn-glycerol 3-phosphate to form 1-acyl-sn-glycerol 3-phosphate (lysophosphatidic acid or LPA). Third, the enzyme 1-acyl-sn-glycerol-3-phosphate acyltransferase converts LPA into phosphatidic acid (PA or 1,2-diacyl-sn-glycerol 3-phosphate) by esterifying an acyl-group to the sn-2 position of the glycerol backbone. PA is then transferred to the inner mitochondrial membrane to continue cardiolipin synthesis. Fourth, magnesium-dependent phosphatidate cytidylyltransferase catalyzes the conversion of PA into CDP-diacylglycerol. Fifth, CDP-diacylglycerol--glycerol-3-phosphate 3-phosphatidyltransferase synthesizes phosphatidylglycerophosphate (PGP). Sixth, phosphatidylglycerophosphatase and protein-tyrosine phosphatase dephosphorylates PGP to form phosphatidylglycerol (PG). Last, cardiolipin synthase catalyzes the synthesis of cardiolipin by transferring a phosphatidyl group from a second CDP-diacylglycerol to PG. It requires a divalent metal cation cofactor.

Proteins
Glycerol-3-phosphate dehydrogenase [NAD(+)], cytoplasmic (GPD1, P21695); 1-Acyl-sn-glycerol-3-phosphate acyltransferase epsilon (AGPAT5, Q9NUQ2); Phosphatidate cytidylyltransferase 2 (CDS2, O95674); CDP-diacylglycerol--glycerol-3-phosphate 3-phosphatidyltransferase, mitochondrial (PGS1, Q32NB8); Phosphatidylglycerophosphatase and protein-tyrosine phosphatase 1 (PTPMT1, Q8WUK0); Cardiolipin synthase (CRLS1, Q9UJA2); Glycerol-3-phosphate acyltransferase

Genes in the diagram
GPAM

Metabolites
Anteisotridecanoyl-CoA; Coenzyme A; Cytidine monophosphate; Cytidine triphosphate; Dihydroxyacetone phosphate; Glycerol 3-phosphate; Hydrogen Ion; Lauroyl-CoA; LysoPA(12:0/0:0); NAD; NADH; PG(16:0/16:0); Phosphate; Pyrophosphate; Water

Reactions among these elements
1. Dihydroxyacetone phosphate + NADH => Glycerol 3-phosphate + NAD; enzyme: Glycerol-3-phosphate dehydrogenase [NAD(+)], cytoplasmic (GPD1)
2. Lauroyl-CoA + Glycerol 3-phosphate => Coenzyme A + LysoPA(12:0/0:0); enzyme: Glycerol-3-phosphate acyltransferase (GPAM), glycerol-3-phosphate acyltransferase

References
PMID 16678169, PMID 21173190, PMID 22409430, PMID 18238778, PMID 16460752